iCW773_gpr (tibbdc/ecCGL1): Inorganic Ion Transport and Metabolism
Organism: Corynebacterium glutamicum ATCC 13032
34 reactions and 52 genes.
The model file names no subsystems; reactions are grouped by the subsystem or pathway that their identifiers have in BiGG, VMH, KEGG or MetaCyc, so a group may be only a fragment of its pathway.

- Calcium [cytosol] + H+ [extracellular space] → Calcium [extracellular space] + H+ [cytosol]. calcium (Ca+2) transport out via proton antiport, encoded by cg1231.
- Calcium [cytosol] + Sodium [extracellular space] ⇌ Calcium [extracellular space] + Sodium [cytosol]. calcium / sodium antiporter (1:1), encoded by cg0321 or cg0322 or cg0323 or cg0324 or cg0325.
- ATP [cytosol] + Co2+ [extracellular space] + H2O [cytosol] → ADP [cytosol] + Co2+ [cytosol] + H+ [cytosol] + Phosphate [cytosol]. Cobalt (Co+2) ABC transporter, encoded by cg0080 or cg0622 or cg0623.
- Co2+ [extracellular space] → Co2+ [cytosol]. cobalt transport in via permease (no H+), encoded by cg1623.
- Hydrogen cyanide + Thiosulfate → H+ + Sulfite + Thiocyanate in the cytosol. Cyanide sulfurtransferase (EC 2.8.1.1), encoded by CGL_RS03500 or cg1613 or cg3074 or cg0073 or cg0074.
- Reduced FMN + Isethionic acid + O2 → FMN + Glycolaldehyde + H2O + H+ + Sulfite in the cytosol. FMNH2-dependent monooxygenase (EC 1.14.14.5), encoded by cg3256.
- ATP [cytosol] + Fe3+ [extracellular space] + H2O [cytosol] → ADP [cytosol] + Fe3+ [cytosol] + H+ [cytosol] + Phosphate [cytosol]. iron (III) transport via ABC system (EC 3.6.3.30), encoded by cg0405 or cg0467 or cg0468 or cg0469 or cg0052 or cg0053.
- 2 H+ [cytosol] + magnesium [extracellular space] ⇌ 2 H+ [extracellular space] + magnesium [cytosol]. magnesium (Mg+2) transport in/out via proton antiport, encoded by cg1276 or cg0275.
- ATP [cytosol] + H2O [cytosol] + magnesium [extracellular space] → ADP [cytosol] + H+ [cytosol] + magnesium [cytosol] + Phosphate [cytosol]. Magnesium (Mg+2) ABC transporter (ubtake) (EC 3.6.3.2), no gene assigned.
- Mn2+ [extracellular space] → Mn2+ [cytosol]. manganese transport in via permease (no H+), encoded by cg1623.
- 3 H+ [extracellular space] + 2 Sodium [cytosol] → 3 H+ [cytosol] + 2 Sodium [extracellular space]. sodium proton antiporter (H:NA is 1.5), encoded by cg3024 or cg3025 or cg3026 or cg3027 or cg3028 or cg3029.
- 2 H+ [extracellular space] + Sodium [cytosol] → 2 H+ [cytosol] + Sodium [extracellular space]. sodium proton antiporter (H:NA is 2), encoded by cg3024 or cg3025 or cg3026 or cg3027 or cg3028 or cg3029.
- H+ [extracellular space] + Sodium [cytosol] → H+ [cytosol] + Sodium [extracellular space]. sodium transport out via proton antiport, encoded by cg1419.
- Ammonium [extracellular space] ⇌ Ammonium [cytosol]. ammonia reversible transport, encoded by Cgl2061 or Cgl1583.
- nickel [extracellular space] → nickel [cytosol]. nickel (+2) transport in via permease (no H+), no gene assigned.
- ATP [cytosol] + H2O [cytosol] + nickel [extracellular space] → ADP [cytosol] + H+ [cytosol] + nickel [cytosol] + Phosphate [cytosol]. nickel transport via ABC system (uptake) (EC 3.6.3.24), no gene assigned.
- O2 [extracellular space] ⇌ O2 [cytosol]. o2 transport via diffusion, no gene assigned.
- H+ [extracellular space] + Phosphate [extracellular space] ⇌ H+ [cytosol] + Phosphate [cytosol]. phosphate reversible transport via symport, encoded by cg0545.
- ATP [cytosol] + H2O [cytosol] + Phosphate [extracellular space] → ADP [cytosol] + H+ [cytosol] + 2 Phosphate [cytosol]. phosphate transport via ABC system (uptake) (EC 3.6.3.27), encoded by Cgl2572 and Cgl2573 and Cgl2574 and Cgl2575.
- ATP [cytosol] + H2O [cytosol] + Sulfate [extracellular space] → ADP [cytosol] + H+ [cytosol] + Phosphate [cytosol] + Sulfate [cytosol]. sulfate transport via ABC system (EC 3.6.3.25), encoded by cg0262 or cg0263.
- Cadmium [extracellular space] → Cadmium [cytosol]. cadmium (+2) transport in via permease (no H+), encoded by cg1623.
- Cu2+ [extracellular space] → Cu2+ [cytosol]. copper transport in via permease (no H+), encoded by cg0464.
- Fe2+ [extracellular space] → Fe2+ [cytosol]. iron (+2) transport in via permease (no H+), encoded by cg1623 or cg0054.
- 4 Fe2+ + 4 H+ + O2 → 4 Fe3+ + 2 H2O in the cytosol. ferroxidase (EC 1.16.3.1), encoded by cg2782.
- 2 Chloride [extracellular space] → 2 Chloride [cytosol] + H+ [cytosol]. chloride transport out via proton antiport (2:1), no gene assigned.
- ATP [cytosol] + H2O [cytosol] + potassium [extracellular space] → ADP [cytosol] + H+ [cytosol] + potassium [cytosol] + Phosphate [cytosol]. Potassium ABC transporter (EC 3.6.3.10, 3.6.3.12), encoded by cg0887 or cg3084 or cg3195.
- H+ [extracellular space] + potassium [cytosol] → H+ [cytosol] + potassium [extracellular space]. potassium transport out via proton antiport, encoded by cg0817.
- H+ [extracellular space] + potassium [extracellular space] → H+ [cytosol] + potassium [cytosol]. potassium transport in via proton symport, encoded by cg0817.
- H+ [extracellular space] + Nitrite [extracellular space] ⇌ H+ [cytosol] + Nitrite [cytosol]. nitrite transport in via proton symport, reversible, no gene assigned.
- Nitrite [cytosol] + Nitrate [extracellular space] → Nitrite [extracellular space] + Nitrate [cytosol]. nitrate transport in via nitrite antiport, encoded by cg1345.
- ATP [cytosol] + H2O [cytosol] + Zinc [cytosol] → ADP [cytosol] + H+ [cytosol] + Phosphate [cytosol] + Zinc [extracellular space]. Zinc (Zn+2) ABC transporter, efflux (EC 3.6.3.5), encoded by cg0042 or cg0043 or cg2911 or cg2912.
- Zinc [extracellular space] → Zinc [cytosol]. zinc transport in via permease (no H+), no gene assigned.
- H+ [extracellular space] + Zinc [cytosol] → H+ [cytosol] + Zinc [extracellular space]. zinc (Zn+2) transport out via proton antiport, encoded by cg1623.
- ATP [cytosol] + H2O [cytosol] + Zinc [extracellular space] → ADP [cytosol] + H+ [cytosol] + Phosphate [cytosol] + Zinc [cytosol]. zinc (Zn+2) transport via ABC system (EC 3.6.3.5), no gene assigned.